One subsystem of Mus musculus (SchroederLabWSU/ecMMU1868-TPS), a genome-scale metabolic model of Mus musculus: 6163 reactions and 291 genes (part 36 of 36).

5996. Transport of TyrAspArg, Extracellular
   H+ [extracellular] + 0.194011 prot_Q8VEK9 [cytoplasm] + Tyrosyl-Aspartyl-Arginine [extracellular] -> H+ [cytoplasm] + Tyrosyl-Aspartyl-Arginine [cytoplasm]
   Genes: Slc15a2

5997. Transport of TyrAspArg, Extracellular (reversible)
   H+ [cytoplasm] + 0.194011 prot_Q8VEK9 [cytoplasm] + Tyrosyl-Aspartyl-Arginine [cytoplasm] -> H+ [extracellular] + Tyrosyl-Aspartyl-Arginine [extracellular]
   Genes: Slc15a2

5998. Transport of TyrCysGly, Extracellular
   H+ [extracellular] + 0.957358 prot_Q14BA3 [cytoplasm] + Tyrosyl-Cysteinyl-Glycine [extracellular] -> H+ [cytoplasm] + Tyrosyl-Cysteinyl-Glycine [cytoplasm]
   Genes: Slc15a1

5999. Transport of TyrCysGly, Extracellular (reversible)
   H+ [cytoplasm] + 0.957358 prot_Q14BA3 [cytoplasm] + Tyrosyl-Cysteinyl-Glycine [cytoplasm] -> H+ [extracellular] + Tyrosyl-Cysteinyl-Glycine [extracellular]
   Genes: Slc15a1

6000. Transport of TyrCysGly, Extracellular
   H+ [extracellular] + 0.0701262 prot_Q8VEK9 [cytoplasm] + Tyrosyl-Cysteinyl-Glycine [extracellular] -> H+ [cytoplasm] + Tyrosyl-Cysteinyl-Glycine [cytoplasm]
   Genes: Slc15a2

6001. Transport of TyrCysGly, Extracellular (reversible)
   H+ [cytoplasm] + 0.0701262 prot_Q8VEK9 [cytoplasm] + Tyrosyl-Cysteinyl-Glycine [cytoplasm] -> H+ [extracellular] + Tyrosyl-Cysteinyl-Glycine [extracellular]
   Genes: Slc15a2

6002. Transport of TyrCysThr, Extracellular
   H+ [extracellular] + 2.34441 prot_Q14BA3 [cytoplasm] + Tyrosyl-Cysteinyl-Threonine [extracellular] -> H+ [cytoplasm] + Tyrosyl-Cysteinyl-Threonine [cytoplasm]
   Genes: Slc15a1

6003. Transport of TyrCysThr, Extracellular (reversible)
   H+ [cytoplasm] + 2.34441 prot_Q14BA3 [cytoplasm] + Tyrosyl-Cysteinyl-Threonine [cytoplasm] -> H+ [extracellular] + Tyrosyl-Cysteinyl-Threonine [extracellular]
   Genes: Slc15a1

6004. Transport of TyrCysThr, Extracellular
   H+ [extracellular] + 0.183774 prot_Q8VEK9 [cytoplasm] + Tyrosyl-Cysteinyl-Threonine [extracellular] -> H+ [cytoplasm] + Tyrosyl-Cysteinyl-Threonine [cytoplasm]
   Genes: Slc15a2

6005. Transport of TyrCysThr, Extracellular (reversible)
   H+ [cytoplasm] + 0.183774 prot_Q8VEK9 [cytoplasm] + Tyrosyl-Cysteinyl-Threonine [cytoplasm] -> H+ [extracellular] + Tyrosyl-Cysteinyl-Threonine [extracellular]
   Genes: Slc15a2

6006. Transport of TyrGlu, Extracellular
   H+ [extracellular] + 2.51209 prot_Q14BA3 [cytoplasm] + Tyrosyl-Glutamate [extracellular] -> H+ [cytoplasm] + Tyrosyl-Glutamate [cytoplasm]
   Genes: Slc15a1

6007. Transport of TyrGlu, Extracellular (reversible)
   H+ [cytoplasm] + 2.51209 prot_Q14BA3 [cytoplasm] + Tyrosyl-Glutamate [cytoplasm] -> H+ [extracellular] + Tyrosyl-Glutamate [extracellular]
   Genes: Slc15a1

6008. Transport of TyrGlu, Extracellular
   H+ [extracellular] + 0.135207 prot_Q8VEK9 [cytoplasm] + Tyrosyl-Glutamate [extracellular] -> H+ [cytoplasm] + Tyrosyl-Glutamate [cytoplasm]
   Genes: Slc15a2

6009. Transport of TyrGlu, Extracellular (reversible)
   H+ [cytoplasm] + 0.135207 prot_Q8VEK9 [cytoplasm] + Tyrosyl-Glutamate [cytoplasm] -> H+ [extracellular] + Tyrosyl-Glutamate [extracellular]
   Genes: Slc15a2

6010. Transport of TyrLeuArg, Extracellular
   H+ [extracellular] + 2.45001 prot_Q14BA3 [cytoplasm] + Tyrosyl-Leucyl-Arginine [extracellular] -> H+ [cytoplasm] + Tyrosyl-Leucyl-Arginine [cytoplasm]
   Genes: Slc15a1

6011. Transport of TyrLeuArg, Extracellular (reversible)
   H+ [cytoplasm] + 2.45001 prot_Q14BA3 [cytoplasm] + Tyrosyl-Leucyl-Arginine [cytoplasm] -> H+ [extracellular] + Tyrosyl-Leucyl-Arginine [extracellular]
   Genes: Slc15a1

6012. Transport of TyrLeuArg, Extracellular
   H+ [extracellular] + 0.224346 prot_Q8VEK9 [cytoplasm] + Tyrosyl-Leucyl-Arginine [extracellular] -> H+ [cytoplasm] + Tyrosyl-Leucyl-Arginine [cytoplasm]
   Genes: Slc15a2

6013. Transport of TyrLeuArg, Extracellular (reversible)
   H+ [cytoplasm] + 0.224346 prot_Q8VEK9 [cytoplasm] + Tyrosyl-Leucyl-Arginine [cytoplasm] -> H+ [extracellular] + Tyrosyl-Leucyl-Arginine [extracellular]
   Genes: Slc15a2

6014. Transport of TyrPhetyr, Extracellular
   H+ [extracellular] + 1.5758 prot_Q14BA3 [cytoplasm] + Tyrosyl-Phenylalanyl-Tyrosine [extracellular] -> H+ [cytoplasm] + Tyrosyl-Phenylalanyl-Tyrosine [cytoplasm]
   Genes: Slc15a1

6015. Transport of TyrPhetyr, Extracellular (reversible)
   H+ [cytoplasm] + 1.5758 prot_Q14BA3 [cytoplasm] + Tyrosyl-Phenylalanyl-Tyrosine [cytoplasm] -> H+ [extracellular] + Tyrosyl-Phenylalanyl-Tyrosine [extracellular]
   Genes: Slc15a1

6016. Transport of TyrPhetyr, Extracellular
   H+ [extracellular] + 0.134782 prot_Q8VEK9 [cytoplasm] + Tyrosyl-Phenylalanyl-Tyrosine [extracellular] -> H+ [cytoplasm] + Tyrosyl-Phenylalanyl-Tyrosine [cytoplasm]
   Genes: Slc15a2

6017. Transport of TyrPhetyr, Extracellular (reversible)
   H+ [cytoplasm] + 0.134782 prot_Q8VEK9 [cytoplasm] + Tyrosyl-Phenylalanyl-Tyrosine [cytoplasm] -> H+ [extracellular] + Tyrosyl-Phenylalanyl-Tyrosine [extracellular]
   Genes: Slc15a2

6018. Transport of TyrThr, Extracellular
   H+ [extracellular] + 2.63958 prot_Q14BA3 [cytoplasm] + Tyrosyl-Threonine [extracellular] -> H+ [cytoplasm] + Tyrosyl-Threonine [cytoplasm]
   Genes: Slc15a1

6019. Transport of TyrThr, Extracellular (reversible)
   H+ [cytoplasm] + 2.63958 prot_Q14BA3 [cytoplasm] + Tyrosyl-Threonine [cytoplasm] -> H+ [extracellular] + Tyrosyl-Threonine [extracellular]
   Genes: Slc15a1

6020. Transport of TyrThr, Extracellular
   H+ [extracellular] + 0.216563 prot_Q8VEK9 [cytoplasm] + Tyrosyl-Threonine [extracellular] -> H+ [cytoplasm] + Tyrosyl-Threonine [cytoplasm]
   Genes: Slc15a2

6021. Transport of TyrThr, Extracellular (reversible)
   H+ [cytoplasm] + 0.216563 prot_Q8VEK9 [cytoplasm] + Tyrosyl-Threonine [cytoplasm] -> H+ [extracellular] + Tyrosyl-Threonine [extracellular]
   Genes: Slc15a2

6022. Transport of TyrTrpPhe, Extracellular
   H+ [extracellular] + 2.15407 prot_Q14BA3 [cytoplasm] + Tyrosyl-Tryptophanyl-Phenylalanine [extracellular] -> H+ [cytoplasm] + Tyrosyl-Tryptophanyl-Phenylalanine [cytoplasm]
   Genes: Slc15a1

6023. Transport of TyrTrpPhe, Extracellular (reversible)
   H+ [cytoplasm] + 2.15407 prot_Q14BA3 [cytoplasm] + Tyrosyl-Tryptophanyl-Phenylalanine [cytoplasm] -> H+ [extracellular] + Tyrosyl-Tryptophanyl-Phenylalanine [extracellular]
   Genes: Slc15a1

6024. Transport of TyrTrpPhe, Extracellular
   H+ [extracellular] + 0.200168 prot_Q8VEK9 [cytoplasm] + Tyrosyl-Tryptophanyl-Phenylalanine [extracellular] -> H+ [cytoplasm] + Tyrosyl-Tryptophanyl-Phenylalanine [cytoplasm]
   Genes: Slc15a2

6025. Transport of TyrTrpPhe, Extracellular (reversible)
   H+ [cytoplasm] + 0.200168 prot_Q8VEK9 [cytoplasm] + Tyrosyl-Tryptophanyl-Phenylalanine [cytoplasm] -> H+ [extracellular] + Tyrosyl-Tryptophanyl-Phenylalanine [extracellular]
   Genes: Slc15a2

6026. Transport of Tyrtyr, Extracellular
   H+ [extracellular] + 2.12048 prot_Q14BA3 [cytoplasm] + Tyrosyl-Tyrosine [extracellular] -> H+ [cytoplasm] + Tyrosyl-Tyrosine [cytoplasm]
   Genes: Slc15a1

6027. Transport of Tyrtyr, Extracellular (reversible)
   H+ [cytoplasm] + 2.12048 prot_Q14BA3 [cytoplasm] + Tyrosyl-Tyrosine [cytoplasm] -> H+ [extracellular] + Tyrosyl-Tyrosine [extracellular]
   Genes: Slc15a1

6028. Transport of Tyrtyr, Extracellular
   H+ [extracellular] + 0.175437 prot_Q8VEK9 [cytoplasm] + Tyrosyl-Tyrosine [extracellular] -> H+ [cytoplasm] + Tyrosyl-Tyrosine [cytoplasm]
   Genes: Slc15a2

6029. Transport of Tyrtyr, Extracellular (reversible)
   H+ [cytoplasm] + 0.175437 prot_Q8VEK9 [cytoplasm] + Tyrosyl-Tyrosine [cytoplasm] -> H+ [extracellular] + Tyrosyl-Tyrosine [extracellular]
   Genes: Slc15a2

6030. Transport of TyrValMet, Extracellular
   H+ [extracellular] + 3.96773 prot_Q14BA3 [cytoplasm] + Tyrosyl-Valyl-Methionine [extracellular] -> H+ [cytoplasm] + Tyrosyl-Valyl-Methionine [cytoplasm]
   Genes: Slc15a1

6031. Transport of TyrValMet, Extracellular (reversible)
   H+ [cytoplasm] + 3.96773 prot_Q14BA3 [cytoplasm] + Tyrosyl-Valyl-Methionine [cytoplasm] -> H+ [extracellular] + Tyrosyl-Valyl-Methionine [extracellular]
   Genes: Slc15a1

6032. Transport of TyrValMet, Extracellular
   H+ [extracellular] + 0.309341 prot_Q8VEK9 [cytoplasm] + Tyrosyl-Valyl-Methionine [extracellular] -> H+ [cytoplasm] + Tyrosyl-Valyl-Methionine [cytoplasm]
   Genes: Slc15a2

6033. Transport of TyrValMet, Extracellular (reversible)
   H+ [cytoplasm] + 0.309341 prot_Q8VEK9 [cytoplasm] + Tyrosyl-Valyl-Methionine [cytoplasm] -> H+ [extracellular] + Tyrosyl-Valyl-Methionine [extracellular]
   Genes: Slc15a2

6034. Transport of UDP-Glucuronate
   Uridine-5'-Diphosphate-Glucuronate [extracellular] -> Uridine-5'-Diphosphate-Glucuronate [cytoplasm]

6035. Transport of UDP-Glucuronate (reversible)
   Uridine-5'-Diphosphate-Glucuronate [cytoplasm] -> Uridine-5'-Diphosphate-Glucuronate [extracellular]

6036. Uracil transport via facilated diffusion
   15.6662 prot_A0A494BAC3 [cytoplasm] + Uracil [extracellular] -> Uracil [cytoplasm]
   Genes: Slc29a2

6037. Uracil transport via facilated diffusion (reversible)
   15.6662 prot_A0A494BAC3 [cytoplasm] + Uracil [cytoplasm] -> Uracil [extracellular]
   Genes: Slc29a2

6038. Transport of Urocanate
   Urocanate [cytoplasm] -> Urocanate [extracellular]

6039. Transport of Urocanate (reversible)
   Urocanate [extracellular] -> Urocanate [cytoplasm]

6040. Urea, water cotransport
   H2O [extracellular] + 0.0116336 prot_O70122 [cytoplasm] + Urea [extracellular] -> H2O [cytoplasm] + Urea [cytoplasm]
   Genes: Slc5a1

6041. Urea, water cotransport (reversible)
   H2O [cytoplasm] + 0.0116336 prot_O70122 [cytoplasm] + Urea [cytoplasm] -> H2O [extracellular] + Urea [extracellular]
   Genes: Slc5a1

6042. Urea transport via facilitate diffusion
   0.0116336 prot_O70122 [cytoplasm] + Urea [extracellular] -> Urea [cytoplasm]
   Genes: Slc5a1

6043. Urea transport via facilitate diffusion (reversible)
   0.0116336 prot_O70122 [cytoplasm] + Urea [cytoplasm] -> Urea [extracellular]
   Genes: Slc5a1

6044. Urea transport via facilitate diffusion
   0.107591 prot_Q3T9E7 [cytoplasm] + Urea [extracellular] -> Urea [cytoplasm]
   Genes: Slc14a1

6045. Urea transport via facilitate diffusion (reversible)
   0.107591 prot_Q3T9E7 [cytoplasm] + Urea [cytoplasm] -> Urea [extracellular]
   Genes: Slc14a1

6046. Urea transport via facilitate diffusion
   0.0503928 prot_Q99PN0 [cytoplasm] + Urea [extracellular] -> Urea [cytoplasm]
   Genes: Slc5a5

6047. Urea transport via facilitate diffusion (reversible)
   0.0503928 prot_Q99PN0 [cytoplasm] + Urea [cytoplasm] -> Urea [extracellular]
   Genes: Slc5a5

6048. Urea transport via facilitate diffusion
   0.00649478 prot_A0A494BAL3 [cytoplasm] + Urea [extracellular] -> Urea [cytoplasm]
   Genes: Slc14a2

6049. Urea transport via facilitate diffusion (reversible)
   0.00649478 prot_A0A494BAL3 [cytoplasm] + Urea [cytoplasm] -> Urea [extracellular]
   Genes: Slc14a2

6050. Uridine transport in via proton symport
   H+ [extracellular] + 0.111045 prot_D6RFS6 [cytoplasm] + Uridine [extracellular] -> H+ [cytoplasm] + Uridine [cytoplasm]
   Genes: Slc28a3

6051. Uridine transport in via proton symport (reversible)
   H+ [cytoplasm] + 0.111045 prot_D6RFS6 [cytoplasm] + Uridine [cytoplasm] -> H+ [extracellular] + Uridine [extracellular]
   Genes: Slc28a3

6052. Uridine transport in via sodium symport
   Sodium [extracellular] + 39.7318 prot_E9PXX9 [cytoplasm] + Uridine [extracellular] -> Sodium [cytoplasm] + Uridine [cytoplasm]
   Genes: Slc28a1

6053. Uridine facilated transport in cytosol (reversible)
   1.40227 prot_A0A494BAC3 [cytoplasm] + Uridine [cytoplasm] -> Uridine [extracellular]
   Genes: Slc29a2

6054. Uridine transport in via sodium symport
   Sodium [extracellular] + 0.111045 prot_D6RFS6 [cytoplasm] + Uridine [extracellular] -> Sodium [cytoplasm] + Uridine [cytoplasm]
   Genes: Slc28a3

6055. Uridine facilated transport in cytosol (reversible)
   4.80904 prot_A8VP81 [cytoplasm] + Uridine [cytoplasm] -> Uridine [extracellular]
   Genes: Slc29a1

6056. Uridine transport in via sodium symport
   Sodium [extracellular] + 0.836718 prot_C1PHX7 [cytoplasm] + Uridine [extracellular] -> Sodium [cytoplasm] + Uridine [cytoplasm]
   Genes: Slc28a2

6057. Uridine transport in via sodium symport (1:2)
   2 Sodium [extracellular] + 0.111045 prot_D6RFS6 [cytoplasm] + Uridine [extracellular] -> 2 Sodium [cytoplasm] + Uridine [cytoplasm]
   Genes: Slc28a3

6058. Uridine facilated transport in cytosol
   1.40227 prot_A0A494BAC3 [cytoplasm] + Uridine [extracellular] -> Uridine [cytoplasm]
   Genes: Slc29a2

6059. Uridine facilated transport in cytosol
   4.80904 prot_A8VP81 [cytoplasm] + Uridine [extracellular] -> Uridine [cytoplasm]
   Genes: Slc29a1

6060. Transport of ValArgGly, Extracellular
   H+ [extracellular] + 4.14136 prot_Q14BA3 [cytoplasm] + Valyl-Arginyl-Glycine [extracellular] -> H+ [cytoplasm] + Valyl-Arginyl-Glycine [cytoplasm]
   Genes: Slc15a1

6061. Transport of ValArgGly, Extracellular (reversible)
   H+ [cytoplasm] + 4.14136 prot_Q14BA3 [cytoplasm] + Valyl-Arginyl-Glycine [cytoplasm] -> H+ [extracellular] + Valyl-Arginyl-Glycine [extracellular]
   Genes: Slc15a1

6062. Transport of ValArgGly, Extracellular
   H+ [extracellular] + 0.797764 prot_Q8VEK9 [cytoplasm] + Valyl-Arginyl-Glycine [extracellular] -> H+ [cytoplasm] + Valyl-Arginyl-Glycine [cytoplasm]
   Genes: Slc15a2

6063. Transport of ValArgGly, Extracellular (reversible)
   H+ [cytoplasm] + 0.797764 prot_Q8VEK9 [cytoplasm] + Valyl-Arginyl-Glycine [cytoplasm] -> H+ [extracellular] + Valyl-Arginyl-Glycine [extracellular]
   Genes: Slc15a2

6064. Transport of ValHisAsn, Extracellular
   H+ [extracellular] + 5.36272 prot_Q14BA3 [cytoplasm] + Valyl-Histidyl-Asparagine [extracellular] -> H+ [cytoplasm] + Valyl-Histidyl-Asparagine [cytoplasm]
   Genes: Slc15a1

6065. Transport of ValHisAsn, Extracellular (reversible)
   H+ [cytoplasm] + 5.36272 prot_Q14BA3 [cytoplasm] + Valyl-Histidyl-Asparagine [cytoplasm] -> H+ [extracellular] + Valyl-Histidyl-Asparagine [extracellular]
   Genes: Slc15a1

6066. Transport of ValHisAsn, Extracellular
   H+ [extracellular] + 0.649374 prot_Q8VEK9 [cytoplasm] + Valyl-Histidyl-Asparagine [extracellular] -> H+ [cytoplasm] + Valyl-Histidyl-Asparagine [cytoplasm]
   Genes: Slc15a2

6067. Transport of ValHisAsn, Extracellular (reversible)
   H+ [cytoplasm] + 0.649374 prot_Q8VEK9 [cytoplasm] + Valyl-Histidyl-Asparagine [cytoplasm] -> H+ [extracellular] + Valyl-Histidyl-Asparagine [extracellular]
   Genes: Slc15a2

6068. Transport of ValLeuPhe, Extracellular
   H+ [extracellular] + 5.31569 prot_Q14BA3 [cytoplasm] + Valyl-Leucyl-Phenylalanine [extracellular] -> H+ [cytoplasm] + Valyl-Leucyl-Phenylalanine [cytoplasm]
   Genes: Slc15a1

6069. Transport of ValLeuPhe, Extracellular (reversible)
   H+ [cytoplasm] + 5.31569 prot_Q14BA3 [cytoplasm] + Valyl-Leucyl-Phenylalanine [cytoplasm] -> H+ [extracellular] + Valyl-Leucyl-Phenylalanine [extracellular]
   Genes: Slc15a1

6070. Transport of ValLeuPhe, Extracellular
   H+ [extracellular] + 0.971986 prot_Q8VEK9 [cytoplasm] + Valyl-Leucyl-Phenylalanine [extracellular] -> H+ [cytoplasm] + Valyl-Leucyl-Phenylalanine [cytoplasm]
   Genes: Slc15a2

6071. Transport of ValLeuPhe, Extracellular (reversible)
   H+ [cytoplasm] + 0.971986 prot_Q8VEK9 [cytoplasm] + Valyl-Leucyl-Phenylalanine [cytoplasm] -> H+ [extracellular] + Valyl-Leucyl-Phenylalanine [extracellular]
   Genes: Slc15a2

6072. Transport of ValLystyr, Extracellular
   H+ [extracellular] + 5.95999 prot_Q14BA3 [cytoplasm] + Valyl-Lysyl-Tyrosine [extracellular] -> H+ [cytoplasm] + Valyl-Lysyl-Tyrosine [cytoplasm]
   Genes: Slc15a1

6073. Transport of ValLystyr, Extracellular (reversible)
   H+ [cytoplasm] + 5.95999 prot_Q14BA3 [cytoplasm] + Valyl-Lysyl-Tyrosine [cytoplasm] -> H+ [extracellular] + Valyl-Lysyl-Tyrosine [extracellular]
   Genes: Slc15a1

6074. Transport of ValLystyr, Extracellular
   H+ [extracellular] + 1.05579 prot_Q8VEK9 [cytoplasm] + Valyl-Lysyl-Tyrosine [extracellular] -> H+ [cytoplasm] + Valyl-Lysyl-Tyrosine [cytoplasm]
   Genes: Slc15a2

6075. Transport of ValLystyr, Extracellular (reversible)
   H+ [cytoplasm] + 1.05579 prot_Q8VEK9 [cytoplasm] + Valyl-Lysyl-Tyrosine [cytoplasm] -> H+ [extracellular] + Valyl-Lysyl-Tyrosine [extracellular]
   Genes: Slc15a2

6076. Transport of ValPheArg, Extracellular
   H+ [extracellular] + 2.89908 prot_Q14BA3 [cytoplasm] + Valyl-Phenylalanyl-Arginine [extracellular] -> H+ [cytoplasm] + Valyl-Phenylalanyl-Arginine [cytoplasm]
   Genes: Slc15a1

6077. Transport of ValPheArg, Extracellular (reversible)
   H+ [cytoplasm] + 2.89908 prot_Q14BA3 [cytoplasm] + Valyl-Phenylalanyl-Arginine [cytoplasm] -> H+ [extracellular] + Valyl-Phenylalanyl-Arginine [extracellular]
   Genes: Slc15a1

6078. Transport of ValPheArg, Extracellular
   H+ [extracellular] + 0.372165 prot_Q8VEK9 [cytoplasm] + Valyl-Phenylalanyl-Arginine [extracellular] -> H+ [cytoplasm] + Valyl-Phenylalanyl-Arginine [cytoplasm]
   Genes: Slc15a2

6079. Transport of ValPheArg, Extracellular (reversible)
   H+ [cytoplasm] + 0.372165 prot_Q8VEK9 [cytoplasm] + Valyl-Phenylalanyl-Arginine [cytoplasm] -> H+ [extracellular] + Valyl-Phenylalanyl-Arginine [extracellular]
   Genes: Slc15a2

6080. Transport of ValProTrp, Extracellular
   H+ [extracellular] + 8.57769 prot_Q14BA3 [cytoplasm] + Valyl-Prolyl-Tryptophan [extracellular] -> H+ [cytoplasm] + Valyl-Prolyl-Tryptophan [cytoplasm]
   Genes: Slc15a1

6081. Transport of ValProTrp, Extracellular (reversible)
   H+ [cytoplasm] + 8.57769 prot_Q14BA3 [cytoplasm] + Valyl-Prolyl-Tryptophan [cytoplasm] -> H+ [extracellular] + Valyl-Prolyl-Tryptophan [extracellular]
   Genes: Slc15a1

6082. Transport of ValProTrp, Extracellular
   H+ [extracellular] + 1.26592 prot_Q8VEK9 [cytoplasm] + Valyl-Prolyl-Tryptophan [extracellular] -> H+ [cytoplasm] + Valyl-Prolyl-Tryptophan [cytoplasm]
   Genes: Slc15a2

6083. Transport of ValProTrp, Extracellular (reversible)
   H+ [cytoplasm] + 1.26592 prot_Q8VEK9 [cytoplasm] + Valyl-Prolyl-Tryptophan [cytoplasm] -> H+ [extracellular] + Valyl-Prolyl-Tryptophan [extracellular]
   Genes: Slc15a2

6084. Transport of ValSerArg, Extracellular
   H+ [extracellular] + 5.27368 prot_Q14BA3 [cytoplasm] + Valyl-Seryl-Arginine [extracellular] -> H+ [cytoplasm] + Valyl-Seryl-Arginine [cytoplasm]
   Genes: Slc15a1

6085. Transport of ValSerArg, Extracellular (reversible)
   H+ [cytoplasm] + 5.27368 prot_Q14BA3 [cytoplasm] + Valyl-Seryl-Arginine [cytoplasm] -> H+ [extracellular] + Valyl-Seryl-Arginine [extracellular]
   Genes: Slc15a1

6086. Transport of ValSerArg, Extracellular
   H+ [extracellular] + 0.900403 prot_Q8VEK9 [cytoplasm] + Valyl-Seryl-Arginine [extracellular] -> H+ [cytoplasm] + Valyl-Seryl-Arginine [cytoplasm]
   Genes: Slc15a2

6087. Transport of ValSerArg, Extracellular (reversible)
   H+ [cytoplasm] + 0.900403 prot_Q8VEK9 [cytoplasm] + Valyl-Seryl-Arginine [cytoplasm] -> H+ [extracellular] + Valyl-Seryl-Arginine [extracellular]
   Genes: Slc15a2

6088. Transport of ValTrpPhe, Extracellular
   H+ [extracellular] + 3.89409 prot_Q14BA3 [cytoplasm] + Valyl-Tryptophanyl-Phenylalanine [extracellular] -> H+ [cytoplasm] + Valyl-Tryptophanyl-Phenylalanine [cytoplasm]
   Genes: Slc15a1

6089. Transport of ValTrpPhe, Extracellular (reversible)
   H+ [cytoplasm] + 3.89409 prot_Q14BA3 [cytoplasm] + Valyl-Tryptophanyl-Phenylalanine [cytoplasm] -> H+ [extracellular] + Valyl-Tryptophanyl-Phenylalanine [extracellular]
   Genes: Slc15a1

6090. Transport of ValTrpPhe, Extracellular
   H+ [extracellular] + 0.691966 prot_Q8VEK9 [cytoplasm] + Valyl-Tryptophanyl-Phenylalanine [extracellular] -> H+ [cytoplasm] + Valyl-Tryptophanyl-Phenylalanine [cytoplasm]
   Genes: Slc15a2

6091. Transport of ValTrpPhe, Extracellular (reversible)
   H+ [cytoplasm] + 0.691966 prot_Q8VEK9 [cytoplasm] + Valyl-Tryptophanyl-Phenylalanine [cytoplasm] -> H+ [extracellular] + Valyl-Tryptophanyl-Phenylalanine [extracellular]
   Genes: Slc15a2

6092. Transport of ValTrpVal, Extracellular
   H+ [extracellular] + 5.57906 prot_Q14BA3 [cytoplasm] + Valyl-Tryptophanyl-Valine [extracellular] -> H+ [cytoplasm] + Valyl-Tryptophanyl-Valine [cytoplasm]
   Genes: Slc15a1

6093. Transport of ValTrpVal, Extracellular (reversible)
   H+ [cytoplasm] + 5.57906 prot_Q14BA3 [cytoplasm] + Valyl-Tryptophanyl-Valine [cytoplasm] -> H+ [extracellular] + Valyl-Tryptophanyl-Valine [extracellular]
   Genes: Slc15a1

6094. Transport of ValTrpVal, Extracellular
   H+ [extracellular] + 0.847174 prot_Q8VEK9 [cytoplasm] + Valyl-Tryptophanyl-Valine [extracellular] -> H+ [cytoplasm] + Valyl-Tryptophanyl-Valine [cytoplasm]
   Genes: Slc15a2

6095. Transport of ValTrpVal, Extracellular (reversible)
   H+ [cytoplasm] + 0.847174 prot_Q8VEK9 [cytoplasm] + Valyl-Tryptophanyl-Valine [cytoplasm] -> H+ [extracellular] + Valyl-Tryptophanyl-Valine [extracellular]
   Genes: Slc15a2

6096. Transport of ValVal, Extracellular
   H+ [extracellular] + 10.0085 prot_Q14BA3 [cytoplasm] + Valyl-Valine [extracellular] -> H+ [cytoplasm] + Valyl-Valine [cytoplasm]
   Genes: Slc15a1

6097. Transport of ValVal, Extracellular (reversible)
   H+ [cytoplasm] + 10.0085 prot_Q14BA3 [cytoplasm] + Valyl-Valine [cytoplasm] -> H+ [extracellular] + Valyl-Valine [extracellular]
   Genes: Slc15a1

6098. Transport of ValVal, Extracellular
   H+ [extracellular] + 1.29917 prot_Q8VEK9 [cytoplasm] + Valyl-Valine [extracellular] -> H+ [cytoplasm] + Valyl-Valine [cytoplasm]
   Genes: Slc15a2

6099. Transport of ValVal, Extracellular (reversible)
   H+ [cytoplasm] + 1.29917 prot_Q8VEK9 [cytoplasm] + Valyl-Valine [cytoplasm] -> H+ [extracellular] + Valyl-Valine [extracellular]
   Genes: Slc15a2

6100. Xenobiotic transport
   Omega Hydroxy Dodecanoate (N-C12:0) [extracellular] -> Omega Hydroxy Dodecanoate (N-C12:0) [cytoplasm]

6101. Xenobiotic transport (reversible)
   Omega Hydroxy Dodecanoate (N-C12:0) [cytoplasm] -> Omega Hydroxy Dodecanoate (N-C12:0) [extracellular]

6102. Xenobiotic transport
   Omega Hydroxy Hexadecanoate (N-C16:0) [extracellular] -> Omega Hydroxy Hexadecanoate (N-C16:0) [cytoplasm]

6103. Xenobiotic transport (reversible)
   Omega Hydroxy Hexadecanoate (N-C16:0) [cytoplasm] -> Omega Hydroxy Hexadecanoate (N-C16:0) [extracellular]

6104. Omega hydroxy testosterone transport
   W Hydroxy Testosterone [cytoplasm] -> W Hydroxy Testosterone [extracellular]

6105. Omega hydroxy testosterone transport (reversible)
   W Hydroxy Testosterone [extracellular] -> W Hydroxy Testosterone [cytoplasm]

6106. Xenobiotic transport
   Omega Hydroxy Tetradecanoate (N-C14:0) [extracellular] -> Omega Hydroxy Tetradecanoate (N-C14:0) [cytoplasm]

6107. Xenobiotic transport (reversible)
   Omega Hydroxy Tetradecanoate (N-C14:0) [cytoplasm] -> Omega Hydroxy Tetradecanoate (N-C14:0) [extracellular]

6108. Xanthine reversible transport
   Xanthine [extracellular] -> Xanthine [cytoplasm]

6109. Xanthine reversible transport (reversible)
   Xanthine [cytoplasm] -> Xanthine [extracellular]

6110. Transport of XMP
   Xanthylic Acid [extracellular] -> Xanthylic Acid [cytoplasm]

6111. Transport of XMP (reversible)
   Xanthylic Acid [cytoplasm] -> Xanthylic Acid [extracellular]

6112. Transport of 5Beta-Cholestane-3Alpha, 7Alpha, 26-Triol, Active Transport
   ATP [cytoplasm] + H2O [cytoplasm] + 1066.04 prot_Q9JL39 [cytoplasm] + 5Beta-Cholestane-3Alpha,7Alpha,26-Triol [cytoplasm] -> ADP [cytoplasm] + H+ [cytoplasm] + Orthophosphate [cytoplasm] + 5Beta-Cholestane-3Alpha,7Alpha,26-Triol [extracellular]
   Genes: Abcb11

6113. Transport of 5Beta-Cholestane-3Alpha, 7Alpha, 26-Triol, Sodium Symport (reversible)
   Sodium [extracellular] + 1364.87 prot_A0A8V5KH54 [cytoplasm] + 5Beta-Cholestane-3Alpha,7Alpha,26-Triol [extracellular] -> Sodium [cytoplasm] + 5Beta-Cholestane-3Alpha,7Alpha,26-Triol [cytoplasm]
   Genes: Slc10a1

6114. Transport of 5Beta-Cholestane-3Alpha, 7Alpha, 26-Triol, Active Transport
   ATP [cytoplasm] + H2O [cytoplasm] + 12.6207 prot_Q9CVX4 [cytoplasm] + 5Beta-Cholestane-3Alpha,7Alpha,26-Triol [cytoplasm] -> ADP [cytoplasm] + H+ [cytoplasm] + Orthophosphate [cytoplasm] + 5Beta-Cholestane-3Alpha,7Alpha,26-Triol [extracellular]
   Genes: Abcc3

6115. Transport of 5Beta-Cholestane-3Alpha, 7Alpha, 26-Triol, Sodium Symport
   Sodium [cytoplasm] + 1364.87 prot_A0A8V5KH54 [cytoplasm] + 5Beta-Cholestane-3Alpha,7Alpha,26-Triol [cytoplasm] -> Sodium [extracellular] + 5Beta-Cholestane-3Alpha,7Alpha,26-Triol [extracellular]
   Genes: Slc10a1

6116. Transport of 7Alpha-Hydroxycholest-4-En-3-One, Active Transport
   ATP [cytoplasm] + H2O [cytoplasm] + 1804.06 prot_Q9JL39 [cytoplasm] + 7Alpha-Hydroxycholest-4-En-3-One [cytoplasm] -> ADP [cytoplasm] + H+ [cytoplasm] + Orthophosphate [cytoplasm] + 7Alpha-Hydroxycholest-4-En-3-One [extracellular]
   Genes: Abcb11

6117. Transport of 7Alpha-Hydroxycholest-4-En-3-One, Sodium Symport (reversible)
   Sodium [extracellular] + 2202.4 prot_A0A8V5KH54 [cytoplasm] + 7Alpha-Hydroxycholest-4-En-3-One [extracellular] -> Sodium [cytoplasm] + 7Alpha-Hydroxycholest-4-En-3-One [cytoplasm]
   Genes: Slc10a1

6118. Transport of 7Alpha-Hydroxycholest-4-En-3-One, Active Transport
   ATP [cytoplasm] + H2O [cytoplasm] + 12.403 prot_Q9CVX4 [cytoplasm] + 7Alpha-Hydroxycholest-4-En-3-One [cytoplasm] -> ADP [cytoplasm] + H+ [cytoplasm] + Orthophosphate [cytoplasm] + 7Alpha-Hydroxycholest-4-En-3-One [extracellular]
   Genes: Abcc3

6119. Transport of 7Alpha-Hydroxycholest-4-En-3-One, Sodium Symport
   Sodium [cytoplasm] + 2202.4 prot_A0A8V5KH54 [cytoplasm] + 7Alpha-Hydroxycholest-4-En-3-One [cytoplasm] -> Sodium [extracellular] + 7Alpha-Hydroxycholest-4-En-3-One [extracellular]
   Genes: Slc10a1

6120. Transport of 1-Gamma-Linolenoyl-Cholesterol, Cholesterol-Ester (18:2, Delta 9, 12)
   1-Linoleoyl-Cholesterol, Cholesterol-Ester (18:2, Delta 9, 12) [extracellular] -> 1-Linoleoyl-Cholesterol, Cholesterol-Ester (18:2, Delta 9, 12) [cytoplasm]

6121. Transport of 1-Gamma-Linolenoyl-Cholesterol, Cholesterol-Ester (18:2, Delta 9, 12) (reversible)
   1-Linoleoyl-Cholesterol, Cholesterol-Ester (18:2, Delta 9, 12) [cytoplasm] -> 1-Linoleoyl-Cholesterol, Cholesterol-Ester (18:2, Delta 9, 12) [extracellular]

6122. Transport of 1-Gamma-Linolenoyl-Cholesterol, Cholesterol-Ester (18:3, Delta 6, 9, 12)
   1-Gamma-Linolenoyl-Cholesterol, Cholesterol-Ester (18:3, Delta 6, 9, 12) [extracellular] -> 1-Gamma-Linolenoyl-Cholesterol, Cholesterol-Ester (18:3, Delta 6, 9, 12) [cytoplasm]

6123. Transport of 1-Gamma-Linolenoyl-Cholesterol, Cholesterol-Ester (18:3, Delta 6, 9, 12) (reversible)
   1-Gamma-Linolenoyl-Cholesterol, Cholesterol-Ester (18:3, Delta 6, 9, 12) [cytoplasm] -> 1-Gamma-Linolenoyl-Cholesterol, Cholesterol-Ester (18:3, Delta 6, 9, 12) [extracellular]

6124. Transport of 1-Timnodnoyl-Cholesterol, Cholesterol-Ester (20:5, Delta 5, 8, 11, 14, 17)
   1-Timnodnoyl-Cholesterol, Cholesterol-Ester (20:5, Delta 5,8,11,14,17) [extracellular] -> 1-Timnodnoyl-Cholesterol, Cholesterol-Ester (20:5, Delta 5,8,11,14,17) [cytoplasm]

6125. Transport of 1-Timnodnoyl-Cholesterol, Cholesterol-Ester (20:5, Delta 5, 8, 11, 14, 17) (reversible)
   1-Timnodnoyl-Cholesterol, Cholesterol-Ester (20:5, Delta 5,8,11,14,17) [cytoplasm] -> 1-Timnodnoyl-Cholesterol, Cholesterol-Ester (20:5, Delta 5,8,11,14,17) [extracellular]

6126. Transport of Cholesteryl Docosahexanoate, Cholesterol-Ester (22:6, Delta 4, 7, 10, 13, 16, 19)
   Cholesteryl Docosahexanoate, Cholesterol-Ester (22:6, Delta 4,7,10,13,16,19) [extracellular] -> Cholesteryl Docosahexanoate, Cholesterol-Ester (22:6, Delta 4,7,10,13,16,19) [cytoplasm]

6127. Transport of Cholesteryl Docosahexanoate, Cholesterol-Ester (22:6, Delta 4, 7, 10, 13, 16, 19) (reversible)
   Cholesteryl Docosahexanoate, Cholesterol-Ester (22:6, Delta 4,7,10,13,16,19) [cytoplasm] -> Cholesteryl Docosahexanoate, Cholesterol-Ester (22:6, Delta 4,7,10,13,16,19) [extracellular]

6128. Cholesterol ester transporter
   0.0001 Pooled cholesterol ester [extracellular] -> 0.0001 Pooled cholesterol ester [cytoplasm]

6129. Cholesterol ester transporter (reversible)
   0.0001 Pooled cholesterol ester [cytoplasm] -> 0.0001 Pooled cholesterol ester [extracellular]

6130. 24 trihydroxy cholesterol transport
   (24S)-7Alpha,24-Dihydroxycholesterol [cytoplasm] -> (24S)-7Alpha,24-Dihydroxycholesterol [extracellular]

6131. 24 trihydroxy cholesterol transport (reversible)
   (24S)-7Alpha,24-Dihydroxycholesterol [extracellular] -> (24S)-7Alpha,24-Dihydroxycholesterol [cytoplasm]

6132. 25 trihydroxy cholesterol transport
   7Alpha,25-Dihydroxycholesterol [cytoplasm] -> 7Alpha,25-Dihydroxycholesterol [extracellular]

6133. 25 trihydroxy cholesterol transport (reversible)
   7Alpha,25-Dihydroxycholesterol [extracellular] -> 7Alpha,25-Dihydroxycholesterol [cytoplasm]

6134. 27 trihydroxy cholesterol transport
   7Alpha,27-Dihydroxycholesterol [cytoplasm] -> 7Alpha,27-Dihydroxycholesterol [extracellular]

6135. 27 trihydroxy cholesterol transport (reversible)
   7Alpha,27-Dihydroxycholesterol [extracellular] -> 7Alpha,27-Dihydroxycholesterol [cytoplasm]

6136. Transport of Xanthosine
   Xanthosine [extracellular] -> Xanthosine [cytoplasm]

6137. Transport of Xanthosine (reversible)
   Xanthosine [cytoplasm] -> Xanthosine [extracellular]

6138. Xylitol transport via passive diffusion
   Xylitol [extracellular] -> Xylitol [cytoplasm]

6139. Xylitol transport via passive diffusion (reversible)
   Xylitol [cytoplasm] -> Xylitol [extracellular]

6140. Assumed Passive Diffusion into Extracellular Space
   D-Xylulose [cytoplasm] -> D-Xylulose [extracellular]

6141. Assumed Passive Diffusion into Extracellular Space (reversible)
   D-Xylulose [extracellular] -> D-Xylulose [cytoplasm]

6142. Assumed Passive Diffusion into Extracellular Space
   L-Xylulose [cytoplasm] -> L-Xylulose [extracellular]

6143. Assumed Passive Diffusion into Extracellular Space (reversible)
   L-Xylulose [extracellular] -> L-Xylulose [cytoplasm]

6144. D xylose reversible transport
   2.35619 prot_Q61607 [cytoplasm] + Aldehydo-D-Xylose [extracellular] -> Aldehydo-D-Xylose [cytoplasm]
   Genes: Slc2a3

6145. D xylose reversible transport (reversible)
   2.35619 prot_Q61607 [cytoplasm] + Aldehydo-D-Xylose [cytoplasm] -> Aldehydo-D-Xylose [extracellular]
   Genes: Slc2a3

6146. Transport of Phenylacetate by Diffusion
   Phenylacetate [cytoplasm] -> Phenylacetate [extracellular]

6147. Transport of Phenylacetate by Diffusion (reversible)
   Phenylacetate [extracellular] -> Phenylacetate [cytoplasm]

6148. Diffusion
   Pyridoxal 5-Phosphate [extracellular] -> Pyridoxal 5-Phosphate [cytoplasm]

6149. Diffusion (reversible)
   Pyridoxal 5-Phosphate [cytoplasm] -> Pyridoxal 5-Phosphate [extracellular]

6150. Facilitated diffusion
   Uridine-5'-TrIphosphate [cytoplasm] -> Uridine-5'-TrIphosphate [extracellular]

6151. Facilitated diffusion (reversible)
   Uridine-5'-TrIphosphate [extracellular] -> Uridine-5'-TrIphosphate [cytoplasm]

6152. Free diffusion
   Hydrosulfide [cytoplasm] -> Hydrosulfide [extracellular]

6153. Free diffusion (reversible)
   Hydrosulfide [extracellular] -> Hydrosulfide [cytoplasm]

6154. Transport reaction
   Xanthurenic Acid [cytoplasm] -> Xanthurenic Acid [extracellular]

6155. Transport reaction (reversible)
   Xanthurenic Acid [extracellular] -> Xanthurenic Acid [cytoplasm]

6156. Free diffusion
   Formaldehyde [extracellular] -> Formaldehyde [cytoplasm]

6157. Free diffusion (reversible)
   Formaldehyde [cytoplasm] -> Formaldehyde [extracellular]

6158. ATP-binding Cassette (ABC) TCDB:3.A.1.211.1
   ATP [cytoplasm] + Dodecanoic Acid [cytoplasm] + H2O [cytoplasm] -> ADP [cytoplasm] + Dodecanoic Acid [extracellular] + H+ [cytoplasm] + Orthophosphate [cytoplasm]

6159. Proposed Fatty Acid Transporter (FAT) TCDB:4.C.1.1.5
   Dodecanoic Acid [extracellular] + 8.69652 prot_O35488 [cytoplasm] -> Dodecanoic Acid [cytoplasm]
   Genes: Slc27a2

6160. Proposed Fatty Acid Transporter (FAT) TCDB:4.C.1.1.5 (reversible)
   Dodecanoic Acid [cytoplasm] + 8.69652 prot_O35488 [cytoplasm] -> Dodecanoic Acid [extracellular]
   Genes: Slc27a2

6161. Zinc (Zn2+)-Iron (Fe2+) Permease (Zip), Tcdb:2.A.55.2.3
   H+ [extracellular] + 3.34058 prot_A0A087WNR0 [cytoplasm] + Zinc [extracellular] -> H+ [cytoplasm] + Zinc [cytoplasm]
   Genes: Slc11a1

6162. Cation Diffusion Facilitator (Cdf) Tcdb:2.A.4.2.3
   2.65999 prot_Q60738 [cytoplasm] + Zinc [cytoplasm] -> Zinc [extracellular]
   Genes: Slc30a1

Boundary reactions, extracellular, leaves the system: 5Alpha-Cholest-7-En-3Beta-Ol.

Subsystem: Transport, extracellular